Folate transport and metabolism - Staphylococcus aureus subsp. aureus Z172 (MRSA/VISA)
KEGG pathway sauz04981
Organism: Staphylococcus aureus subsp. aureus Z172 (MRSA/VISA) (Prokaryotes > Bacteria > Bacilli > Staphylococcus)
Derived from the reference map by orthology, which does not show that the pathway is active here.
Class: Organismal Systems > Digestive system

[Genes]
SAZ172_1563: 5-formyltetrahydrofolate cyclo-ligase [K01934; EC 6.3.3.2]
dfrB (SAZ172_1439): Dihydrofolate reductase [K00287; EC 1.5.1.3]
glyA (SAZ172_2217): Serine hydroxymethyltransferase [K00600; EC 2.1.2.1]
thyA (SAZ172_1440): Thymidylate synthase [K00560; EC 2.1.1.45]
